Purine synthesis in Clostridium symbiosum WAL 14673
Subsystem of AGORA2 Clostridium symbiosum WAL 14673, a genome-scale metabolic model of Clostridium symbiosum WAL 14673, version 2.01. It holds 11 reactions and 11 genes.

1. adenylsuccinate lyase (ADSL1r), EC 4.3.2.2
   N6-(1,2-Dicarboxyethyl)-AMP <-> AMP + Fumarate  (cytosol)
   Genes: 742741.3.peg.4061

2. adenylosuccinate lyase (ADSL2r), EC 4.3.2.2
   (S)-2-[5-Amino-1-(5-phospho-D-ribosyl)imidazole-4-carboxamido]succinate <-> 5-Amino-1-(5-Phospho-D-ribosyl)imidazole-4-carboxamide + Fumarate  (cytosol)
   Genes: 742741.3.peg.4061

3. Phosphoribosylaminoimidazolecarboxamide Formyltransferase (AICART), EC 2.1.2.3
   10-Formyltetrahydrofolate + 5-Amino-1-(5-Phospho-D-ribosyl)imidazole-4-carboxamide <-> 5-Formamido-1-(5-phospho-D-ribosyl)imidazole-4-carboxamide + 5,6,7,8-Tetrahydrofolate  (cytosol)
   Genes: 742741.3.4241_12.peg

4. IMP Cyclohydrolase (IMPC), EC 2.1.2.3, 3.5.4.10
   H2O + IMP <-> 5-Formamido-1-(5-phospho-D-ribosyl)imidazole-4-carboxamide  (cytosol)
   Genes: 742741.3.4240.peg

5. Glutamine Phosphoribosyldiphosphate Amidotransferase (GLUPRT), EC 2.4.2.14
   L-glutamine + H2O + 5-Phospho-alpha-D-ribose 1-diphosphate -> L-glutamate + Diphosphate + 5-Phospho-beta-D-ribosylamine  (cytosol)
   Genes: 742741.3.1521.peg or 742741.3.1844.peg

6. phosphoribosylglycinamide synthetase (PRAGS), EC 6.3.4.13
   ATP + Glycine + 5-Phospho-beta-D-ribosylamine -> ADP + N1-(5-Phospho-D-ribosyl)glycinamide + H+ + phosphate  (cytosol)
   Genes: 742741.3.1408.peg

7. phosphoribosylglycinamide formyltransferase, irreversible (GARFTi), EC 2.1.2.2
   10-Formyltetrahydrofolate + N1-(5-Phospho-D-ribosyl)glycinamide -> N2-Formyl-N1-(5-phospho-D-ribosyl)glycinamide + H+ + 5,6,7,8-Tetrahydrofolate  (cytosol)
   Genes: 742741.3.1409_3.peg

8. Phosphoribosylformylglycinamidine Synthase (PRFGS), EC 6.3.5.3
   ATP + N2-Formyl-N1-(5-phospho-D-ribosyl)glycinamide + L-glutamine + H2O -> ADP + 2-(Formamido)-N1-(5-phospho-D-ribosyl)acetamidine + L-glutamate + H+ + phosphate  (cytosol)
   Genes: 742741.3.4275_5_6.peg or 742741.3.4275_5_6.peg

9. phosphoribosylaminoimidazole synthase (PRAIS), EC 6.3.3.1
   ATP + 2-(Formamido)-N1-(5-phospho-D-ribosyl)acetamidine -> ADP + 5-amino-1-(5-phospho-D-ribosyl)imidazole + 2 H+ + phosphate  (cytosol)
   Genes: 742741.3.1410_8.peg

10. Phosphoribosylaminoimidazole carboxylase (AIRC4), EC 4.1.1.21
   5-amino-1-(5-phospho-D-ribosyl)imidazole + ATP + Bicarbonate -> 5-amino-1-(5-phospho-D-ribosyl)imidazole-4-carboxylate + ADP + H+ + phosphate  (cytosol)
   Genes: 742741.3.1411_9.peg

11. phosphoribosylaminoimidazolesuccinocarboxamide synthase (PRASCSi), EC 6.3.2.6
   5-amino-1-(5-phospho-D-ribosyl)imidazole-4-carboxylate + L-aspartate + ATP -> (S)-2-[5-Amino-1-(5-phospho-D-ribosyl)imidazole-4-carboxamido]succinate + ADP + H+ + phosphate  (cytosol)
   Genes: 742741.3.4059_10.peg

Genes: 742741.3.peg.4061, 742741.3.4241_12.peg, 742741.3.1411_9.peg, 742741.3.1409_3.peg, 742741.3.1521.peg, 742741.3.1844.peg, 742741.3.4240.peg, 742741.3.1408.peg, 742741.3.1410_8.peg, 742741.3.4059_10.peg, 742741.3.4275_5_6.peg